SRR22360825_bin.2 (ParkinsonLab/Chicken_microbiome): Entner-Doudoroff pathway III (semi-phosphorylative)
Organism: an organism or community that the file does not name
8 reactions and 1 gene.

reaction | equation | compartment | EC | gene rule | PMID
ATP:pyruvate 2-O-phosphotransferase | H+ + ADP + Phosphoenolpyruvate => ATP + Pyruvate | cytosol | 2.7.1.40 | k141_84500_4_1401 | -
GTP:pyruvate 2-O-phosphotransferase | H+ + Phosphoenolpyruvate + GDP => Pyruvate + GTP | cytosol | 2.7.1.40 | k141_84500_4_1401 | -
CTP:pyruvate 2-O-phosphotransferase | H+ + Phosphoenolpyruvate + CDP => Pyruvate + CTP | cytosol | 2.7.1.40 | k141_84500_4_1401 | -
UTP:pyruvate 2-O-phosphotransferase | H+ + UDP + Phosphoenolpyruvate => Pyruvate + UTP | cytosol | 2.7.1.40 | k141_84500_4_1401 | -
ITP:pyruvate 2-O-phosphotransferase | H+ + Phosphoenolpyruvate + IDP => Pyruvate + ITP | cytosol | 2.7.1.40 | k141_84500_4_1401 | -
dATP:pyruvate 2-O-phosphotransferase | H+ + Phosphoenolpyruvate + dADP => Pyruvate + dATP | cytosol | 2.7.1.40 | k141_84500_4_1401 | -
dGTP:pyruvate 2-O-phosphotransferase | H+ + Phosphoenolpyruvate + dGDP => Pyruvate + dGTP | cytosol | 2.7.1.40 | k141_84500_4_1401 | -
NTP:pyruvate O2-phosphotransferase | H+ + Phosphoenolpyruvate + NDP => Pyruvate + NTP | cytosol | 2.7.1.40 | k141_84500_4_1401 | -